One subsystem of halo_metacycmodel_50 (Halo-GEM), a genome-scale metabolic model of an organism that the file does not name: 4 reactions and 4 genes.

1. 2-oxo-3-hexenedioate decarboxylase, EC 4.1.1.77
   (3E)-2-oxohex-3-enedioate + H+ => CO2 + (2Z)-2-hydroxypenta-2,4-dienoate  (system)
   Genes: g2373

2. 3-hydroxyanthranilate 3,4-dioxygenase, EC 1.13.11.6
   3-hydroxyanthranilate + oxygen => 2-amino-3-carboxymuconate-6-semialdehyde + H+  (system)
   Genes: g2375

3. 2-amino 3-carboxymuconate 6-semialdehyde decarboxylase;2-amino-3-carboxymuconate-6-semialdehyde decarboxylase;aminocarboxymuconate-semialdehyde decarboxylase;2-amino-3-carboxymuconate 6-semialdehyde decarboxylase, EC 4.1.1.45
   2-amino-3-carboxymuconate-6-semialdehyde + H+ => (2Z,4E)-2-amino-6-oxohexa-2,4-dienoate + CO2  (system)
   Genes: g2376

4. 2-aminomuconic 6-semialdehyde dehydrogenase;2-aminomuconate-semialdehyde dehydrogenase;2-aminomuconate semialdehyde dehydrogenase;2-aminomucoate semialdehyde dehydrogenase;2-aminomuconate 6-semialdehyde dehydrogenase, EC 1.2.1.32
   (2Z,4E)-2-amino-6-oxohexa-2,4-dienoate + NAD+ + H2O => (2Z,4E)-2-aminomuconate + NADH + H+  (system)
   Genes: g2369

Genes: g2376, g2373, g2369, g2375

Subsystem: 2-nitrobenzoate degradation I